Sulfur metabolism in an organism or community that the file does not name
Subsystem of B2M17 (sirno/niche_expansion_data), a genome-scale metabolic model of an organism or community that the file does not name. It holds 3 reactions and 2 genes.
The model file names no subsystems; reactions are grouped by the subsystem or pathway that their identifiers have in BiGG, VMH, KEGG or MetaCyc, so a group may be only a fragment of its pathway.

reaction | equation | compartment | EC | gene rule | PMID
FMNH2 dependent monooxygenase | Reduced FMN + O2 + Taurine => Aminoacetaldehyde + FMN + H+ + H2O + Sulfite | cytosol | - | - | -
Aminoacetaldehyde oxidation | Aminoacetaldehyde + H2O + NAD+ => Glycine + 2 H+ + NADH | cytosol | - | - | -
Sulfite reductase (NADPH2) | 5 H+ + 3 NADPH + Sulfite => 3 H2O + Hydrogen sulfide + 3 NADP+ | cytosol | 1.8.1.2 | SEED_fig_6666666_304719_peg_2175 and SEED_fig_6666666_304719_peg_221 | -

Genes: SEED_fig_6666666_304719_peg_2175, SEED_fig_6666666_304719_peg_221